1496.2545.PATRIC.KEGGprot.bhi (csbl/cdifficile_diet_interactions): Chloroalkane and chloroalkene degradation
Organism: an organism or community that the file does not name
8 reactions and 10 genes.
The model file names no subsystems; reactions are grouped by the subsystem or pathway that their identifiers have in BiGG, VMH, KEGG or MetaCyc, so a group may be only a fragment of its pathway.
Identifiers like shal:SHALO_1495 are KEGG genes, often of other species, which seem to stand in for this genome's matching genes.

reaction | equation | compartment | EC | gene rule | PMID
rxn03790_c: rxn03790 | PCE + H+ <=> TCE + Cl- | cytosol | 1.97.1.8 | shal:SHALO_1495 | -
rxn03792_c: rxn03792 | TCE + H+ <=> cis-1,2-Dichloroethene + Cl- | cytosol | 1.97.1.8 | shal:SHALO_1495 | -
rxn03791_c: rxn03791 | H+ + TCE <=> trans-1,2-Dichloroethene + Cl- | cytosol | 1.97.1.8 | shal:SHALO_1495 | -
rxn14089_c: cis-3-Chloro-2-propene-1-ol:NAD+ oxidoreductase | cis-3-Chloro-2-propene-1-ol + NAD <=> cis-3-Chloroallyl aldehyde + NADH + H+ | cytosol | 1.1.1.1 | pdc:CDIF630_03291 or cdc:CD196_2753 or pfu:PF0075 or cdc:CD196_0353 or toc:Toce_0214 | -
rxn06890_c: rxn06890 | H2O + cis-3-Chloroallyl aldehyde => cis-3-Chloroacrylic acid + 3 H+ | cytosol | 1.2.1.3 | cdc:CD196_2070 | -
rxn06926_c: Reduced Ferredoxin:Acetylene Oxidoreductase (Atp-Hydrolysing) | Ethyne + H2O + ATP + H+ + Reducedferredoxin <=> Ethylene + ADP + Phosphate + Oxidizedferredoxin | cytosol | 1.18.6.1 | mzi:HWN40_01995 or metf:CFE53_03355 | -
rxn03598_c: Chloroacetaldehyde:NAD+ oxidoreductase | 2-Chloroethanal + H2O + NAD <=> Chloroacetic acid + NADH + 2 H+ | cytosol | 1.2.1.-, 1.2.1.3 | cdc:CD196_2070 | -
rxn33272_c: Formaldehyde dehydrogenase | Formaldehyde + H2O + NAD <=> NADH + Formate + 2 H+ | cytosol | 1.2.1.46 | malk:MalAC0309_0109 | -

Genes: shal:SHALO_1495, pdc:CDIF630_03291, cdc:CD196_2753, pfu:PF0075, cdc:CD196_0353, toc:Toce_0214, mzi:HWN40_01995, metf:CFE53_03355, cdc:CD196_2070, malk:MalAC0309_0109